model_red (coltonlloyd/OptAux): Glutamate Metabolism
Organism: Escherichia coli str. K-12 substr. MG1655
6 reactions and 11 genes.

- L-Glutamine + H2O -> L-Glutamate + Ammonium in the periplasm. Glutaminase (EC 1.4.1.13, 1.4.7.1, 3.5.1.2), encoded by ansB [b2957].
- ATP + L-Glutamate + Ammonium -> H+ + ADP + Phosphate + L-Glutamine in the cytosol. Glutamine synthetase (EC 6.3.1.2), encoded by glnA [b3870] or puuA [b1297].
- H2O + L-Glutamine -> L-Glutamate + Ammonium in the cytosol. Glutaminase (EC 1.4.1.13, 1.4.7.1, 3.5.1.2), encoded by pabB [b1812] or glsA [b0485] or glsB [b1524].
- L-Glutamate + H+ -> CO2 + 4-Aminobutanoate in the cytosol. Glutamate Decarboxylase (EC 4.1.1.15), encoded by gadA [b3517] or gadB [b1493].
- H2O + NADP+ + L-Glutamate <-> 2-Oxoglutarate + NADPH + H+ + Ammonium in the cytosol. Glutamate dehydrogenase (NADP) (EC 1.4.1.13, 1.4.1.3, 1.4.1.4), encoded by gdhA [b1761].
- 2-Oxoglutarate + NADPH + H+ + L-Glutamine -> NADP+ + 2 L-Glutamate in the cytosol. Glutamate synthase (NADPH) (EC 1.4.1.13), encoded by gltB [b3212] and gltD [b3213].